A KEGG organism pathway
Organism: Amycolatopsis sp. FBCC-B4732 (Prokaryotes > Bacteria > Actinomycetota > Amycolatopsis)
Derived from the reference map by orthology, which does not show that the pathway is active here.
Only part of this genome's gene assignments is listed here.

Reactions:
L-4-Hydroxyphenylglycine + L-Arginine + L-Serine => Nocardicin G. 5 ATP + 3 L-4-Hydroxyphenylglycine + L-Arginine + L-Serine + H2O <=> 5 AMP + 5 Diphosphate + Nocardicin G + L-4-Hydroxyphenylglycyl-L-arginine (R10880). Catalysed by MbtH protein: MUY14_05130, MUY14_10420, MUY14_10670, MUY14_12385, MUY14_15710.
L-Aspartate => 4-Phospho-L-aspartate. ATP + L-Aspartate <=> ADP + 4-Phospho-L-aspartate (R00480, EC 2.7.2.4). Catalysed by aspartate kinase: MUY14_39310.
Sulfate => Adenylyl sulfate. ATP + Sulfate <=> Diphosphate + Adenylyl sulfate (R00529, EC 2.7.7.4). Catalysed by bifunctional enzyme CysN/CysC: cysC (MUY14_22030); sulfate adenylyltransferase subunit 1: MUY14_03640; sulfate adenylyltransferase subunit 2: cysD (MUY14_03645), cysD (MUY14_22025).
(2S,4S)-4-Hydroxy-2,3,4,5-tetrahydrodipicolinate => 2,3,4,5-Tetrahydrodipicolinate. 2,3,4,5-Tetrahydrodipicolinate + NAD+ + H2O <=> (2S,4S)-4-Hydroxy-2,3,4,5-tetrahydrodipicolinate + NADH + H+ (R04198, EC 1.17.1.8). Catalysed by 4-hydroxy-tetrahydrodipicolinate reductase: dapB (MUY14_04555).
(2S,4S)-4-Hydroxy-2,3,4,5-tetrahydrodipicolinate => 2,3,4,5-Tetrahydrodipicolinate. 2,3,4,5-Tetrahydrodipicolinate + NADP+ + H2O <=> (2S,4S)-4-Hydroxy-2,3,4,5-tetrahydrodipicolinate + NADPH + H+ (R04199, EC 1.17.1.8). Catalysed by 4-hydroxy-tetrahydrodipicolinate reductase: dapB.

Other genes on the map:
MUY14_39315: aspartate-semialdehyde dehydrogenase [K00133; EC 1.2.1.11]

Name of this pathway: Monobactam biosynthesis - Amycolatopsis sp. FBCC-B4732
KEGG pathway aprt00261
Class: Metabolism > Biosynthesis of other secondary metabolites

Monobactams are beta-lactam antibiotics containing a monocyclic beta-lactam nucleus, which is structurally different from penicillin and cephalosporin core structures with another fused ring. This diagram shows biosynthesis of nocardicin A, a naturally occurring monobactam, via the pentapeptide formed by condensation of L-4-hydroxyphenylglycine (L-pHPG), L-arginine and L-serine. Other naturally occurring monobactams are also shown but the biosynthetic pathway is not yet fully characterized. Sulfazecin and other 3-aminomonobactamic acid derivatives are derived from serine or threonine, and tabtoxinine-beta-lactam is a phytotoxin. Aztreonam, a synthetic monobactam originally isolated as SQ 26,180 from Chromobacterium violaceum, is the first clinically used monobactam.
